One subsystem of AAA041L13Balanced (celawson87/reverseEcology), a genome-scale metabolic model of an organism or community that the file does not name: 10 reactions and 1 gene.

1. (2S,3S)-3-hydroxy-2-methylbutanoyl-CoA:NAD+ oxidoreductase, EC 1.1.1.35, 1.1.1.178
   NAD + 2-methyl-3-hydroxy-butyryl-CoA <-> H+ + NADH + 2-Methylacetoacetyl-CoA  (cytoplasm)
   Genes: unknown gene and kb|g.236169.CDS.423

2. (S)-3-hydroxyacyl-CoA:NAD+ oxidoreductase, EC 1.1.1.35
   NAD + (3S)-3-Hydroxyadipyl-CoA <-> H+ + NADH + 3-Oxoadipyl-CoA  (cytoplasm)
   Genes: unknown gene and kb|g.236169.CDS.423

3. (S)-Hydroxydecanoyl-CoA:NAD+ oxidoreductase, EC 1.1.1.35, 1.1.1.211
   NAD + (S)-Hydroxydecanoyl-CoA <-> H+ + NADH + 3-Oxodecanoyl-CoA  (cytoplasm)
   Genes: unknown gene and kb|g.236169.CDS.423

4. (S)-3-Hydroxybutanoyl-CoA:NAD+ oxidoreductase, EC 1.1.1.35, 1.1.1.211
   NAD + (S)-3-Hydroxybutyryl-CoA <-> H+ + NADH + Acetoacetyl-CoA  (cytoplasm)
   Genes: unknown gene and kb|g.236169.CDS.423

5. (S)-3-Hydroxyhexadecanoyl-CoA:NAD+ oxidoreductase, EC 1.1.1.35, 1.1.1.211
   NAD + (S)-3-Hydroxyhexadecanoyl-CoA <-> H+ + NADH + 3-Oxopalmitoyl-CoA  (cytoplasm)
   Genes: unknown gene and kb|g.236169.CDS.423

6. (S)-Hydroxyoctanoyl-CoA:NAD+ oxidoreductase, EC 1.1.1.35, 1.1.1.211
   NAD + (S)-Hydroxyoctanoyl-CoA <-> H+ + NADH + 3-Oxooctanoyl-CoA  (cytoplasm)
   Genes: unknown gene and kb|g.236169.CDS.423

7. (S)-3-Hydroxydodecanoyl-CoA:NAD+ oxidoreductase, EC 1.1.1.35, 1.1.1.211
   NAD + (S)-3-Hydroxydodecanoyl-CoA <-> H+ + NADH + 3-Oxododecanoyl-CoA  (cytoplasm)
   Genes: unknown gene and kb|g.236169.CDS.423

8. 3-Hydroxy-2-methylpropanoate:NAD+ oxidoreductase, EC 1.1.1.31, 1.1.1.35
   NAD + 3-Hydroxyisobutyrate <-> H+ + NADH + 3-Oxo-2-methylpropanoate  (cytoplasm)
   Genes: kb|g.236169.CDS.423

9. (S)-Hydroxyhexanoyl-CoA:NAD+ oxidoreductase, EC 1.1.1.35, 1.1.1.211
   NAD + (S)-Hydroxyhexanoyl-CoA <-> H+ + NADH + 3-Oxohexanoyl-CoA  (cytoplasm)
   Genes: unknown gene and kb|g.236169.CDS.423

10. (S)-3-Hydroxytetradecanoyl-CoA:NAD+ oxidoreductase, EC 1.1.1.35, 1.1.1.211
   NAD + (S)-3-Hydroxytetradecanoyl-CoA <-> H+ + NADH + 3-Oxotetradecanoyl-CoA  (cytoplasm)
   Genes: unknown gene and kb|g.236169.CDS.423

Subsystem: Isoleucine degradation|Acetyl-CoA fermentation to Butyrate|Valine degradation|n-Phenylalkanoic acid degradation|Polyhydroxybutyrate metabolism